One subsystem of ecModel (SysBioChalmers/EnzymeConstrained_humanModels), a genome-scale metabolic model of Homo sapiens: 30 reactions and 12 genes.

- 0.0001 (10Z)-heptadecenoyl-CoA + 0.0001 (11Z)-docosenoyl-CoA + 0.0001 (11Z)-eicosenoyl-CoA + 0.0001 (11Z,14Z)-eicosadienoyl-CoA + 0.0001 (11Z,14Z,17Z)-eicosatrienoyl-CoA + 0.0001 (13Z)-docosenoyl-CoA + 0.0001 (13Z)-eicosenoyl-CoA + 0.0001 (13Z)-octadecenoyl-CoA + 0.0001 (13Z,16Z)-docosadienoyl-CoA + 0.0001 (15Z)-tetracosenoyl-CoA + 0.0008 (4Z,7Z,10Z,13Z,16Z)-docosapentaenoyl-CoA + 0.0268 (4Z,7Z,10Z,13Z,16Z,19Z)-docosahexaenoyl-CoA + 0.0001 (5Z,8Z,11Z)-eicosatrienoyl-CoA + 0.0068 (5Z,8Z,11Z,14Z,17Z)-eicosapentaenoyl-CoA + 0.0001 (6Z,9Z)-octadecadienoyl-CoA + 0.0024 (6Z,9Z,12Z,15Z)-octadecatetraenoyl-CoA + 0.0001 (6Z,9Z,12Z,15Z,18Z)-tetracosapentaenoyl-CoA + 0.0001 (6Z,9Z,12Z,15Z,18Z,21Z)-tetracosahexaenoyl-CoA + 0.0001 (7Z)-octadecenoyl-CoA + 0.0001 (7Z)-tetradecenoyl-CoA + 0.0008 (7Z,10Z,13Z,16Z)-docosatetraenoyl-CoA + 0.0053 (7Z,10Z,13Z,16Z,19Z)-docosapentaenoyl-CoA + 0.0001 (8Z,11Z)-eicosadienoyl-CoA + 0.0001 (8Z,11Z,14Z,17Z)-eicosatetraenoyl-CoA + 0.0001 (9E)-octadecenoyl-CoA + 0.0001 (9E)-tetradecenoyl-CoA + 0.0001 (9Z,12Z,15Z,18Z)-tetracosatetraenoyl-CoA + 0.0001 (9Z,12Z,15Z,18Z,21Z)-tetracosapentaenoyl-CoA + 0.0001 10,13,16,19-docosatetraenoyl-CoA + 0.0001 10,13,16-docosatrienoyl-CoA + 0.0001 12,15,18,21-tetracosatetraenoyl-CoA + 0.0001 13,16,19-docosatrienoyl-CoA + 0.0001 5-tetradecenoyl-CoA + 0.0288 7-hexadecenoyl-CoA + 0.0001 9-eicosenoyl-CoA + 0.0001 9-heptadecenoyl-CoA + 0.0544 arachidonyl-CoA + 0.0241 cis-vaccenoyl-CoA + 0.0091 dihomo-gamma-linolenoyl-CoA + 0.0001 docosanoyl-CoA + 0.0001 eicosanoyl-CoA + 0.0048 gamma-linolenoyl-CoA + 0.0001 heneicosanoyl-CoA + 0.0001 heptadecanoyl-CoA + 0.0001 hexacosanoyl-CoA + 0.0001 hexacosenoyl-CoA + 0.0001 lauroyl-CoA + 0.0031 linolenoyl-CoA + 0.16 linoleoyl-CoA + 0.0174 myristoyl-CoA + 0.0001 nonadecanoyl-CoA + 0.2632 oleoyl-CoA + 0.0001 palmitoleoyl-CoA + 0.27 palmitoyl-CoA + 0.0001 pentadecanoyl-CoA + 0.118 stearoyl-CoA + 0.0001 tetracosanoyl-CoA + 0.0001 tricosanoyl-CoA + 0.0001 tridecanoyl-CoA → acyl-CoA-CL pool in the cytosol. HMR_0545, no gene assigned.
- 0.0001 (10Z)-heptadecenoyl-CoA + 0.0001 (11Z)-docosenoyl-CoA + 0.0001 (11Z)-eicosenoyl-CoA + 0.0001 (11Z,14Z)-eicosadienoyl-CoA + 0.0001 (11Z,14Z,17Z)-eicosatrienoyl-CoA + 0.0001 (13Z)-docosenoyl-CoA + 0.0001 (13Z)-eicosenoyl-CoA + 0.0001 (13Z)-octadecenoyl-CoA + 0.0001 (13Z,16Z)-docosadienoyl-CoA + 0.0001 (15Z)-tetracosenoyl-CoA + 0.0016 (4Z,7Z,10Z,13Z,16Z)-docosapentaenoyl-CoA + 0.0081 (4Z,7Z,10Z,13Z,16Z,19Z)-docosahexaenoyl-CoA + 0.0001 (5Z,8Z,11Z)-eicosatrienoyl-CoA + 0.0003 (5Z,8Z,11Z,14Z,17Z)-eicosapentaenoyl-CoA + 0.0001 (6Z,9Z)-octadecadienoyl-CoA + 0.0025 (6Z,9Z,12Z,15Z)-octadecatetraenoyl-CoA + 0.0001 (6Z,9Z,12Z,15Z,18Z)-tetracosapentaenoyl-CoA + 0.0001 (6Z,9Z,12Z,15Z,18Z,21Z)-tetracosahexaenoyl-CoA + 0.0001 (7Z)-octadecenoyl-CoA + 0.0001 (7Z)-tetradecenoyl-CoA + 0.0032 (7Z,10Z,13Z,16Z)-docosatetraenoyl-CoA + 0.0018 (7Z,10Z,13Z,16Z,19Z)-docosapentaenoyl-CoA + 0.0001 (8Z,11Z)-eicosadienoyl-CoA + 0.0001 (8Z,11Z,14Z,17Z)-eicosatetraenoyl-CoA + 0.0001 (9E)-octadecenoyl-CoA + 0.0001 (9E)-tetradecenoyl-CoA + 0.0001 (9Z,12Z,15Z,18Z)-tetracosatetraenoyl-CoA + 0.0001 (9Z,12Z,15Z,18Z,21Z)-tetracosapentaenoyl-CoA + 0.0001 10,13,16,19-docosatetraenoyl-CoA + 0.0001 10,13,16-docosatrienoyl-CoA + 0.0001 12,15,18,21-tetracosatetraenoyl-CoA + 0.0001 13,16,19-docosatrienoyl-CoA + 0.0001 5-tetradecenoyl-CoA + 0.0229 7-hexadecenoyl-CoA + 0.0001 9-eicosenoyl-CoA + 0.0001 9-heptadecenoyl-CoA + 0.0521 arachidonyl-CoA + 0.0217 cis-vaccenoyl-CoA + 0.0023 dihomo-gamma-linolenoyl-CoA + 0.0001 docosanoyl-CoA + 0.0001 eicosanoyl-CoA + 0.003 gamma-linolenoyl-CoA + 0.0001 heneicosanoyl-CoA + 0.0001 heptadecanoyl-CoA + 0.0001 hexacosanoyl-CoA + 0.0001 hexacosenoyl-CoA + 0.0001 lauroyl-CoA + 0.0119 linolenoyl-CoA + 0.281 linoleoyl-CoA + 0.0024 myristoyl-CoA + 0.0001 nonadecanoyl-CoA + 0.4226 oleoyl-CoA + 0.0001 palmitoleoyl-CoA + 0.12 palmitoyl-CoA + 0.0001 pentadecanoyl-CoA + 0.0384 stearoyl-CoA + 0.0001 tetracosanoyl-CoA + 0.0001 tricosanoyl-CoA + 0.0001 tridecanoyl-CoA → acyl-CoA-LD-TG2 pool in the cytosol. HMR_0546, no gene assigned.
- 0.0001 (10Z)-heptadecenoyl-CoA + 0.0001 (11Z)-docosenoyl-CoA + 0.0001 (11Z)-eicosenoyl-CoA + 0.0001 (11Z,14Z)-eicosadienoyl-CoA + 0.0001 (11Z,14Z,17Z)-eicosatrienoyl-CoA + 0.0001 (13Z)-docosenoyl-CoA + 0.0001 (13Z)-eicosenoyl-CoA + 0.0001 (13Z)-octadecenoyl-CoA + 0.0001 (13Z,16Z)-docosadienoyl-CoA + 0.0001 (15Z)-tetracosenoyl-CoA + 0.0011 (4Z,7Z,10Z,13Z,16Z)-docosapentaenoyl-CoA + 0.0221 (4Z,7Z,10Z,13Z,16Z,19Z)-docosahexaenoyl-CoA + 0.0001 (5Z,8Z,11Z)-eicosatrienoyl-CoA + 0.0035 (5Z,8Z,11Z,14Z,17Z)-eicosapentaenoyl-CoA + 0.0001 (6Z,9Z)-octadecadienoyl-CoA + 0.0026 (6Z,9Z,12Z,15Z)-octadecatetraenoyl-CoA + 0.0001 (6Z,9Z,12Z,15Z,18Z)-tetracosapentaenoyl-CoA + 0.0001 (6Z,9Z,12Z,15Z,18Z,21Z)-tetracosahexaenoyl-CoA + 0.0001 (7Z)-octadecenoyl-CoA + 0.0001 (7Z)-tetradecenoyl-CoA + 0.0022 (7Z,10Z,13Z,16Z)-docosatetraenoyl-CoA + 0.0038 (7Z,10Z,13Z,16Z,19Z)-docosapentaenoyl-CoA + 0.0001 (8Z,11Z)-eicosadienoyl-CoA + 0.0001 (8Z,11Z,14Z,17Z)-eicosatetraenoyl-CoA + 0.0001 (9E)-octadecenoyl-CoA + 0.0001 (9E)-tetradecenoyl-CoA + 0.0001 (9Z,12Z,15Z,18Z)-tetracosatetraenoyl-CoA + 0.0001 (9Z,12Z,15Z,18Z,21Z)-tetracosapentaenoyl-CoA + 0.0001 10,13,16,19-docosatetraenoyl-CoA + 0.0001 10,13,16-docosatrienoyl-CoA + 0.0001 12,15,18,21-tetracosatetraenoyl-CoA + 0.0001 13,16,19-docosatrienoyl-CoA + 0.0001 5-tetradecenoyl-CoA + 0.014 7-hexadecenoyl-CoA + 0.0001 9-eicosenoyl-CoA + 0.0001 9-heptadecenoyl-CoA + 0.0264 arachidonyl-CoA + 0.0194 cis-vaccenoyl-CoA + 0.0141 dihomo-gamma-linolenoyl-CoA + 0.0001 docosanoyl-CoA + 0.0001 eicosanoyl-CoA + 0.0081 gamma-linolenoyl-CoA + 0.0001 heneicosanoyl-CoA + 0.0001 heptadecanoyl-CoA + 0.0001 hexacosanoyl-CoA + 0.0001 hexacosenoyl-CoA + 0.0001 lauroyl-CoA + 0.0023 linolenoyl-CoA + 0.278 linoleoyl-CoA + 0.003 myristoyl-CoA + 0.0001 nonadecanoyl-CoA + 0.4519 oleoyl-CoA + 0.0001 palmitoleoyl-CoA + 0.0849 palmitoyl-CoA + 0.0001 pentadecanoyl-CoA + 0.0584 stearoyl-CoA + 0.0001 tetracosanoyl-CoA + 0.0001 tricosanoyl-CoA + 0.0001 tridecanoyl-CoA → acyl-CoA-LD-TG3 pool in the cytosol. HMR_0547, no gene assigned.
- 0.0005 (10Z)-heptadecenoyl-CoA + 0.0005 (11Z)-docosenoyl-CoA + 0.0005 (11Z)-eicosenoyl-CoA + 0.0005 (11Z,14Z)-eicosadienoyl-CoA + 0.0005 (11Z,14Z,17Z)-eicosatrienoyl-CoA + 0.0005 (13Z)-docosenoyl-CoA + 0.0005 (13Z)-eicosenoyl-CoA + 0.0005 (13Z)-octadecenoyl-CoA + 0.0005 (13Z,16Z)-docosadienoyl-CoA + 0.0005 (15Z)-tetracosenoyl-CoA + 0.0039 (4Z,7Z,10Z,13Z,16Z)-docosapentaenoyl-CoA + 0.0252 (4Z,7Z,10Z,13Z,16Z,19Z)-docosahexaenoyl-CoA + 0.0005 (5Z,8Z,11Z)-eicosatrienoyl-CoA + 0.0109 (5Z,8Z,11Z,14Z,17Z)-eicosapentaenoyl-CoA + 0.0005 (6Z,9Z)-octadecadienoyl-CoA + 0.0026 (6Z,9Z,12Z,15Z)-octadecatetraenoyl-CoA + 0.0005 (6Z,9Z,12Z,15Z,18Z)-tetracosapentaenoyl-CoA + 0.0005 (6Z,9Z,12Z,15Z,18Z,21Z)-tetracosahexaenoyl-CoA + 0.0005 (7Z)-octadecenoyl-CoA + 0.0005 (7Z)-tetradecenoyl-CoA + 0.0011 (7Z,10Z,13Z,16Z)-docosatetraenoyl-CoA + 0.0056 (7Z,10Z,13Z,16Z,19Z)-docosapentaenoyl-CoA + 0.0005 (8Z,11Z)-eicosadienoyl-CoA + 0.0178 (8Z,11Z,14Z,17Z)-eicosatetraenoyl-CoA + 0.0005 (9E)-octadecenoyl-CoA + 0.0005 (9E)-tetradecenoyl-CoA + 0.0005 (9Z,12Z,15Z,18Z)-tetracosatetraenoyl-CoA + 0.0005 (9Z,12Z,15Z,18Z,21Z)-tetracosapentaenoyl-CoA + 0.0005 10,13,16,19-docosatetraenoyl-CoA + 0.0005 10,13,16-docosatrienoyl-CoA + 0.0005 12,15,18,21-tetracosatetraenoyl-CoA + 0.0005 13,16,19-docosatrienoyl-CoA + 0.0005 5-tetradecenoyl-CoA + 0.0105 7-hexadecenoyl-CoA + 0.0005 9-eicosenoyl-CoA + 0.0005 9-heptadecenoyl-CoA + 0.0709 arachidonyl-CoA + 0.0271 cis-vaccenoyl-CoA + 0.0228 dihomo-gamma-linolenoyl-CoA + 0.0005 docosanoyl-CoA + 0.0005 eicosanoyl-CoA + 0.0036 gamma-linolenoyl-CoA + 0.0005 heneicosanoyl-CoA + 0.0005 heptadecanoyl-CoA + 0.0005 hexacosanoyl-CoA + 0.0005 hexacosenoyl-CoA + 0.0005 lauroyl-CoA + 0.0047 linolenoyl-CoA + 0.2479 linoleoyl-CoA + 0.0054 myristoyl-CoA + 0.0005 nonadecanoyl-CoA + 0.1143 oleoyl-CoA + 0.0005 palmitoleoyl-CoA + 0.2781 palmitoyl-CoA + 0.0005 pentadecanoyl-CoA + 0.1271 stearoyl-CoA + 0.0005 tetracosanoyl-CoA + 0.0005 tricosanoyl-CoA + 0.0005 tridecanoyl-CoA → acyl-CoA-LD-PC pool in the cytosol. HMR_0548, no gene assigned.
- 0.0005 (10Z)-heptadecenoyl-CoA + 0.0005 (11Z)-docosenoyl-CoA + 0.0005 (11Z)-eicosenoyl-CoA + 0.0005 (11Z,14Z)-eicosadienoyl-CoA + 0.0005 (11Z,14Z,17Z)-eicosatrienoyl-CoA + 0.0005 (13Z)-docosenoyl-CoA + 0.0005 (13Z)-eicosenoyl-CoA + 0.0005 (13Z)-octadecenoyl-CoA + 0.0005 (13Z,16Z)-docosadienoyl-CoA + 0.0005 (15Z)-tetracosenoyl-CoA + 0.0052 (4Z,7Z,10Z,13Z,16Z)-docosapentaenoyl-CoA + 0.0459 (4Z,7Z,10Z,13Z,16Z,19Z)-docosahexaenoyl-CoA + 0.0005 (5Z,8Z,11Z)-eicosatrienoyl-CoA + 0.0221 (5Z,8Z,11Z,14Z,17Z)-eicosapentaenoyl-CoA + 0.0005 (6Z,9Z)-octadecadienoyl-CoA + 0.0025 (6Z,9Z,12Z,15Z)-octadecatetraenoyl-CoA + 0.0005 (6Z,9Z,12Z,15Z,18Z)-tetracosapentaenoyl-CoA + 0.0005 (6Z,9Z,12Z,15Z,18Z,21Z)-tetracosahexaenoyl-CoA + 0.0005 (7Z)-octadecenoyl-CoA + 0.0005 (7Z)-tetradecenoyl-CoA + 0.0007 (7Z,10Z,13Z,16Z)-docosatetraenoyl-CoA + 0.0067 (7Z,10Z,13Z,16Z,19Z)-docosapentaenoyl-CoA + 0.0005 (8Z,11Z)-eicosadienoyl-CoA + 0.0163 (8Z,11Z,14Z,17Z)-eicosatetraenoyl-CoA + 0.0005 (9E)-octadecenoyl-CoA + 0.0005 (9E)-tetradecenoyl-CoA + 0.0005 (9Z,12Z,15Z,18Z)-tetracosatetraenoyl-CoA + 0.0005 (9Z,12Z,15Z,18Z,21Z)-tetracosapentaenoyl-CoA + 0.0005 10,13,16,19-docosatetraenoyl-CoA + 0.0005 10,13,16-docosatrienoyl-CoA + 0.0005 12,15,18,21-tetracosatetraenoyl-CoA + 0.0005 13,16,19-docosatrienoyl-CoA + 0.0005 5-tetradecenoyl-CoA + 0.0327 7-hexadecenoyl-CoA + 0.0005 9-eicosenoyl-CoA + 0.0005 9-heptadecenoyl-CoA + 0.2125 arachidonyl-CoA + 0.0285 cis-vaccenoyl-CoA + 0.0411 dihomo-gamma-linolenoyl-CoA + 0.0005 docosanoyl-CoA + 0.0005 eicosanoyl-CoA + 0.0011 gamma-linolenoyl-CoA + 0.0005 heneicosanoyl-CoA + 0.0005 heptadecanoyl-CoA + 0.0005 hexacosanoyl-CoA + 0.0005 hexacosenoyl-CoA + 0.0005 lauroyl-CoA + 0.0166 linolenoyl-CoA + 0.1312 linoleoyl-CoA + 0.0319 myristoyl-CoA + 0.0005 nonadecanoyl-CoA + 0.0619 oleoyl-CoA + 0.0005 palmitoleoyl-CoA + 0.1243 palmitoyl-CoA + 0.0005 pentadecanoyl-CoA + 0.1983 stearoyl-CoA + 0.0005 tetracosanoyl-CoA + 0.0005 tricosanoyl-CoA + 0.0005 tridecanoyl-CoA → acyl-CoA-LD-PE pool in the cytosol. HMR_0549, no gene assigned.
- 0.0005 (10Z)-heptadecenoyl-CoA + 0.0005 (11Z)-docosenoyl-CoA + 0.0005 (11Z)-eicosenoyl-CoA + 0.0005 (11Z,14Z)-eicosadienoyl-CoA + 0.0005 (11Z,14Z,17Z)-eicosatrienoyl-CoA + 0.0005 (13Z)-docosenoyl-CoA + 0.0005 (13Z)-eicosenoyl-CoA + 0.0005 (13Z)-octadecenoyl-CoA + 0.0005 (13Z,16Z)-docosadienoyl-CoA + 0.0005 (15Z)-tetracosenoyl-CoA + 0.0055 (4Z,7Z,10Z,13Z,16Z)-docosapentaenoyl-CoA + 0.0931 (4Z,7Z,10Z,13Z,16Z,19Z)-docosahexaenoyl-CoA + 0.0005 (5Z,8Z,11Z)-eicosatrienoyl-CoA + 0.0286 (5Z,8Z,11Z,14Z,17Z)-eicosapentaenoyl-CoA + 0.0005 (6Z,9Z)-octadecadienoyl-CoA + 0.0025 (6Z,9Z,12Z,15Z)-octadecatetraenoyl-CoA + 0.0005 (6Z,9Z,12Z,15Z,18Z)-tetracosapentaenoyl-CoA + 0.0005 (6Z,9Z,12Z,15Z,18Z,21Z)-tetracosahexaenoyl-CoA + 0.0005 (7Z)-octadecenoyl-CoA + 0.0005 (7Z)-tetradecenoyl-CoA + 0.0043 (7Z,10Z,13Z,16Z)-docosatetraenoyl-CoA + 0.0329 (7Z,10Z,13Z,16Z,19Z)-docosapentaenoyl-CoA + 0.0005 (8Z,11Z)-eicosadienoyl-CoA + 0.0174 (8Z,11Z,14Z,17Z)-eicosatetraenoyl-CoA + 0.0005 (9E)-octadecenoyl-CoA + 0.0005 (9E)-tetradecenoyl-CoA + 0.0005 (9Z,12Z,15Z,18Z)-tetracosatetraenoyl-CoA + 0.0005 (9Z,12Z,15Z,18Z,21Z)-tetracosapentaenoyl-CoA + 0.0005 10,13,16,19-docosatetraenoyl-CoA + 0.0005 10,13,16-docosatrienoyl-CoA + 0.0005 12,15,18,21-tetracosatetraenoyl-CoA + 0.0005 13,16,19-docosatrienoyl-CoA + 0.0005 5-tetradecenoyl-CoA + 0.0058 7-hexadecenoyl-CoA + 0.0005 9-eicosenoyl-CoA + 0.0005 9-heptadecenoyl-CoA + 0.2005 arachidonyl-CoA + 0.0131 cis-vaccenoyl-CoA + 0.0089 dihomo-gamma-linolenoyl-CoA + 0.0005 docosanoyl-CoA + 0.0005 eicosanoyl-CoA + 0.0011 gamma-linolenoyl-CoA + 0.0005 heneicosanoyl-CoA + 0.0005 heptadecanoyl-CoA + 0.0005 hexacosanoyl-CoA + 0.0005 hexacosenoyl-CoA + 0.0005 lauroyl-CoA + 0.0035 linolenoyl-CoA + 0.0177 linoleoyl-CoA + 0.0055 myristoyl-CoA + 0.0005 nonadecanoyl-CoA + 0.0323 oleoyl-CoA + 0.0005 palmitoleoyl-CoA + 0.0337 palmitoyl-CoA + 0.0005 pentadecanoyl-CoA + 0.4731 stearoyl-CoA + 0.0005 tetracosanoyl-CoA + 0.0005 tricosanoyl-CoA + 0.0005 tridecanoyl-CoA → acyl-CoA-LD-PS pool in the cytosol. HMR_0550, no gene assigned.
- 0.0005 (10Z)-heptadecenoyl-CoA + 0.0005 (11Z)-docosenoyl-CoA + 0.0005 (11Z)-eicosenoyl-CoA + 0.0005 (11Z,14Z)-eicosadienoyl-CoA + 0.0005 (11Z,14Z,17Z)-eicosatrienoyl-CoA + 0.0005 (13Z)-docosenoyl-CoA + 0.0005 (13Z)-eicosenoyl-CoA + 0.0005 (13Z)-octadecenoyl-CoA + 0.0005 (13Z,16Z)-docosadienoyl-CoA + 0.0005 (15Z)-tetracosenoyl-CoA + 0.0124 (4Z,7Z,10Z,13Z,16Z)-docosapentaenoyl-CoA + 0.0269 (4Z,7Z,10Z,13Z,16Z,19Z)-docosahexaenoyl-CoA + 0.0005 (5Z,8Z,11Z)-eicosatrienoyl-CoA + 0.0043 (5Z,8Z,11Z,14Z,17Z)-eicosapentaenoyl-CoA + 0.0005 (6Z,9Z)-octadecadienoyl-CoA + 0.0027 (6Z,9Z,12Z,15Z)-octadecatetraenoyl-CoA + 0.0005 (6Z,9Z,12Z,15Z,18Z)-tetracosapentaenoyl-CoA + 0.0005 (6Z,9Z,12Z,15Z,18Z,21Z)-tetracosahexaenoyl-CoA + 0.0005 (7Z)-octadecenoyl-CoA + 0.0005 (7Z)-tetradecenoyl-CoA + 0.0031 (7Z,10Z,13Z,16Z)-docosatetraenoyl-CoA + 0.0101 (7Z,10Z,13Z,16Z,19Z)-docosapentaenoyl-CoA + 0.0005 (8Z,11Z)-eicosadienoyl-CoA + 0.0179 (8Z,11Z,14Z,17Z)-eicosatetraenoyl-CoA + 0.0005 (9E)-octadecenoyl-CoA + 0.0005 (9E)-tetradecenoyl-CoA + 0.0005 (9Z,12Z,15Z,18Z)-tetracosatetraenoyl-CoA + 0.0005 (9Z,12Z,15Z,18Z,21Z)-tetracosapentaenoyl-CoA + 0.0005 10,13,16,19-docosatetraenoyl-CoA + 0.0005 10,13,16-docosatrienoyl-CoA + 0.0005 12,15,18,21-tetracosatetraenoyl-CoA + 0.0005 13,16,19-docosatrienoyl-CoA + 0.0005 5-tetradecenoyl-CoA + 0.0053 7-hexadecenoyl-CoA + 0.0005 9-eicosenoyl-CoA + 0.0005 9-heptadecenoyl-CoA + 0.2118 arachidonyl-CoA + 0.0266 cis-vaccenoyl-CoA + 0.0228 dihomo-gamma-linolenoyl-CoA + 0.0005 docosanoyl-CoA + 0.0005 eicosanoyl-CoA + 0.0012 gamma-linolenoyl-CoA + 0.0005 heneicosanoyl-CoA + 0.0005 heptadecanoyl-CoA + 0.0005 hexacosanoyl-CoA + 0.0005 hexacosenoyl-CoA + 0.0005 lauroyl-CoA + 0.0019 linolenoyl-CoA + 0.0678 linoleoyl-CoA + 0.0056 myristoyl-CoA + 0.0005 nonadecanoyl-CoA + 0.136 oleoyl-CoA + 0.0005 palmitoleoyl-CoA + 0.0678 palmitoyl-CoA + 0.0005 pentadecanoyl-CoA + 0.3553 stearoyl-CoA + 0.0005 tetracosanoyl-CoA + 0.0005 tricosanoyl-CoA + 0.0005 tridecanoyl-CoA → acyl-CoA-LD-PI pool in the cytosol. HMR_0551, no gene assigned.
- 0.0001 (10Z)-heptadecenoyl-CoA + 0.0001 (11Z)-docosenoyl-CoA + 0.0001 (11Z)-eicosenoyl-CoA + 0.0001 (11Z,14Z)-eicosadienoyl-CoA + 0.0001 (11Z,14Z,17Z)-eicosatrienoyl-CoA + 0.0001 (13Z)-docosenoyl-CoA + 0.0001 (13Z)-eicosenoyl-CoA + 0.0001 (13Z)-octadecenoyl-CoA + 0.0001 (13Z,16Z)-docosadienoyl-CoA + 0.0001 (15Z)-tetracosenoyl-CoA + 0.0016 (4Z,7Z,10Z,13Z,16Z)-docosapentaenoyl-CoA + 0.0081 (4Z,7Z,10Z,13Z,16Z,19Z)-docosahexaenoyl-CoA + 0.0001 (5Z,8Z,11Z)-eicosatrienoyl-CoA + 0.0003 (5Z,8Z,11Z,14Z,17Z)-eicosapentaenoyl-CoA + 0.0001 (6Z,9Z)-octadecadienoyl-CoA + 0.0025 (6Z,9Z,12Z,15Z)-octadecatetraenoyl-CoA + 0.0001 (6Z,9Z,12Z,15Z,18Z)-tetracosapentaenoyl-CoA + 0.0001 (6Z,9Z,12Z,15Z,18Z,21Z)-tetracosahexaenoyl-CoA + 0.0001 (7Z)-octadecenoyl-CoA + 0.0001 (7Z)-tetradecenoyl-CoA + 0.0032 (7Z,10Z,13Z,16Z)-docosatetraenoyl-CoA + 0.0018 (7Z,10Z,13Z,16Z,19Z)-docosapentaenoyl-CoA + 0.0001 (8Z,11Z)-eicosadienoyl-CoA + 0.0001 (8Z,11Z,14Z,17Z)-eicosatetraenoyl-CoA + 0.0001 (9E)-octadecenoyl-CoA + 0.0001 (9E)-tetradecenoyl-CoA + 0.0001 (9Z,12Z,15Z,18Z)-tetracosatetraenoyl-CoA + 0.0001 (9Z,12Z,15Z,18Z,21Z)-tetracosapentaenoyl-CoA + 0.0001 10,13,16,19-docosatetraenoyl-CoA + 0.0001 10,13,16-docosatrienoyl-CoA + 0.0001 12,15,18,21-tetracosatetraenoyl-CoA + 0.0001 13,16,19-docosatrienoyl-CoA + 0.0001 5-tetradecenoyl-CoA + 0.0229 7-hexadecenoyl-CoA + 0.0001 9-eicosenoyl-CoA + 0.0001 9-heptadecenoyl-CoA + 0.0521 arachidonyl-CoA + 0.0217 cis-vaccenoyl-CoA + 0.0023 dihomo-gamma-linolenoyl-CoA + 0.0001 docosanoyl-CoA + 0.0001 eicosanoyl-CoA + 0.003 gamma-linolenoyl-CoA + 0.0001 heneicosanoyl-CoA + 0.0001 heptadecanoyl-CoA + 0.0001 hexacosanoyl-CoA + 0.0001 hexacosenoyl-CoA + 0.0001 lauroyl-CoA + 0.0119 linolenoyl-CoA + 0.281 linoleoyl-CoA + 0.0024 myristoyl-CoA + 0.0001 nonadecanoyl-CoA + 0.4226 oleoyl-CoA + 0.0001 palmitoleoyl-CoA + 0.12 palmitoyl-CoA + 0.0001 pentadecanoyl-CoA + 0.0384 stearoyl-CoA + 0.0001 tetracosanoyl-CoA + 0.0001 tricosanoyl-CoA + 0.0001 tridecanoyl-CoA → acyl-CoA-bile-PC pool in the cytosol. HMR_0553, no gene assigned.
- 0.0005 1-acylglycerol-3P-10,13,16,19-doco + 0.0005 1-acylglycerol-3P-10,13,16-docosa + 0.0005 1-acylglycerol-3P-10-heptade + 0.0005 1-acylglycerol-3P-11,14,17-eico + 0.0005 1-acylglycerol-3P-11,14-eicosa + 0.0005 1-acylglycerol-3P-11-docose + 0.0005 1-acylglycerol-3P-11-eico + 0.0005 1-acylglycerol-3P-12,15,18,21-tetra + 0.0005 1-acylglycerol-3P-13,16,19-doco + 0.0005 1-acylglycerol-3P-13,16-docosa + 0.0005 1-acylglycerol-3P-13-docose + 0.0005 1-acylglycerol-3P-13-eicose + 0.0005 1-acylglycerol-3P-13-octade + 0.0005 1-acylglycerol-3P-15-tetra + 0.0269 1-acylglycerol-3P-4,7,10,13,16,19-doco + 0.0124 1-acylglycerol-3P-4,7,10,13,16-docosa + 0.0043 1-acylglycerol-3P-5,8,11,14,17-eico + 0.0005 1-acylglycerol-3P-5,8,11-eico + 0.0005 1-acylglycerol-3P-5-tetrade + 0.0005 1-acylglycerol-3P-6,9,12,15,18,21-tetra + 0.0005 1-acylglycerol-3P-6,9,12,15,18-tetraco + 0.0027 1-acylglycerol-3P-6,9,12,15-octa + 0.0005 1-acylglycerol-3P-6,9-octa + 0.0101 1-acylglycerol-3P-7,10,13,16,19-docosa + 0.0031 1-acylglycerol-3P-7,10,13,16-docosa + 0.0053 1-acylglycerol-3P-7-hexade + 0.0005 1-acylglycerol-3P-7-octade + 0.0005 1-acylglycerol-3P-7-tetrade + 0.0179 1-acylglycerol-3P-8,11,14,17-eico + 0.0005 1-acylglycerol-3P-8,11-eico + 0.0005 1-acylglycerol-3P-9,12,15,18,21-tetra + 0.0005 1-acylglycerol-3P-9,12,15,18-tetraco + 0.0005 1-acylglycerol-3P-9-eicose + 0.0005 1-acylglycerol-3P-9-heptade + 0.0005 1-acylglycerol-3P-9-octade + 0.0005 1-acylglycerol-3P-9-tetrade + 0.2118 1-acylglycerol-3P-arach + 0.0266 1-acylglycerol-3P-cis-vac + 0.0228 1-acylglycerol-3P-dihomo-gamma + 0.0005 1-acylglycerol-3P-docosa + 0.0005 1-acylglycerol-3P-eico + 0.0012 1-acylglycerol-3P-gamma-lin + 0.0005 1-acylglycerol-3P-heneico + 0.0005 1-acylglycerol-3P-heptade + 0.0005 1-acylglycerol-3P-hexacosa + 0.0005 1-acylglycerol-3P-hexecose + 0.0005 1-acylglycerol-3P-laur + 0.0678 1-acylglycerol-3P-lin + 0.0019 1-acylglycerol-3P-linolen + 0.0056 1-acylglycerol-3P-myrist + 0.0005 1-acylglycerol-3P-nanode + 0.136 1-acylglycerol-3P-ol + 0.0678 1-acylglycerol-3P-palm + 0.0005 1-acylglycerol-3P-palmn + 0.0005 1-acylglycerol-3P-pentade + 0.3553 1-acylglycerol-3P-stea + 0.0005 1-acylglycerol-3P-tetraco + 0.0005 1-acylglycerol-3P-trico + 0.0005 1-acylglycerol-3P-tridec → 1-acylglycerol-3P-LD-PI pool in the cytosol. HMR_0559, no gene assigned.
- 0.002 1-acylglycerol-3P-10,13,16,19-doco + 0.002 1-acylglycerol-3P-10,13,16-docosa + 0.002 1-acylglycerol-3P-10-heptade + 0.002 1-acylglycerol-3P-11,14,17-eico + 0.002 1-acylglycerol-3P-11,14-eicosa + 0.002 1-acylglycerol-3P-11-docose + 0.002 1-acylglycerol-3P-11-eico + 0.002 1-acylglycerol-3P-12,15,18,21-tetra + 0.002 1-acylglycerol-3P-13,16,19-doco + 0.002 1-acylglycerol-3P-13,16-docosa + 0.002 1-acylglycerol-3P-13-docose + 0.002 1-acylglycerol-3P-13-eicose + 0.002 1-acylglycerol-3P-13-octade + 0.002 1-acylglycerol-3P-15-tetra + 0.003 1-acylglycerol-3P-4,7,10,13,16,19-doco + 0.002 1-acylglycerol-3P-4,7,10,13,16-docosa + 0.0068 1-acylglycerol-3P-5,8,11,14,17-eico + 0.002 1-acylglycerol-3P-5,8,11-eico + 0.002 1-acylglycerol-3P-5-tetrade + 0.002 1-acylglycerol-3P-6,9,12,15,18,21-tetra + 0.002 1-acylglycerol-3P-6,9,12,15,18-tetraco + 0.002 1-acylglycerol-3P-6,9,12,15-octa + 0.002 1-acylglycerol-3P-6,9-octa + 0.002 1-acylglycerol-3P-7,10,13,16,19-docosa + 0.002 1-acylglycerol-3P-7,10,13,16-docosa + 0.0358 1-acylglycerol-3P-7-hexade + 0.002 1-acylglycerol-3P-7-octade + 0.002 1-acylglycerol-3P-7-tetrade + 0.002 1-acylglycerol-3P-8,11,14,17-eico + 0.002 1-acylglycerol-3P-8,11-eico + 0.002 1-acylglycerol-3P-9,12,15,18,21-tetra + 0.002 1-acylglycerol-3P-9,12,15,18-tetraco + 0.002 1-acylglycerol-3P-9-eicose + 0.002 1-acylglycerol-3P-9-heptade + 0.002 1-acylglycerol-3P-9-octade + 0.002 1-acylglycerol-3P-9-tetrade + 0.0136 1-acylglycerol-3P-arach + 0.0453 1-acylglycerol-3P-cis-vac + 0.002 1-acylglycerol-3P-dihomo-gamma + 0.002 1-acylglycerol-3P-docosa + 0.002 1-acylglycerol-3P-eico + 0.002 1-acylglycerol-3P-gamma-lin + 0.002 1-acylglycerol-3P-heneico + 0.002 1-acylglycerol-3P-heptade + 0.002 1-acylglycerol-3P-hexacosa + 0.002 1-acylglycerol-3P-hexecose + 0.002 1-acylglycerol-3P-laur + 0.025 1-acylglycerol-3P-lin + 0.0075 1-acylglycerol-3P-linolen + 0.011 1-acylglycerol-3P-myrist + 0.002 1-acylglycerol-3P-nanode + 0.061 1-acylglycerol-3P-ol + 0.557 1-acylglycerol-3P-palm + 0.002 1-acylglycerol-3P-palmn + 0.002 1-acylglycerol-3P-pentade + 0.138 1-acylglycerol-3P-stea + 0.002 1-acylglycerol-3P-tetraco + 0.002 1-acylglycerol-3P-trico + 0.002 1-acylglycerol-3P-tridec → 1-acylglycerol-3P-LD-SM pool in the cytosol. HMR_0560, no gene assigned.
- 0.0001 1-acylglycerol-3P-10,13,16,19-doco + 0.0001 1-acylglycerol-3P-10,13,16-docosa + 0.0001 1-acylglycerol-3P-10-heptade + 0.0001 1-acylglycerol-3P-11,14,17-eico + 0.0001 1-acylglycerol-3P-11,14-eicosa + 0.0001 1-acylglycerol-3P-11-docose + 0.0001 1-acylglycerol-3P-11-eico + 0.0001 1-acylglycerol-3P-12,15,18,21-tetra + 0.0001 1-acylglycerol-3P-13,16,19-doco + 0.0001 1-acylglycerol-3P-13,16-docosa + 0.0001 1-acylglycerol-3P-13-docose + 0.0001 1-acylglycerol-3P-13-eicose + 0.0001 1-acylglycerol-3P-13-octade + 0.0001 1-acylglycerol-3P-15-tetra + 0.0081 1-acylglycerol-3P-4,7,10,13,16,19-doco + 0.0016 1-acylglycerol-3P-4,7,10,13,16-docosa + 0.0003 1-acylglycerol-3P-5,8,11,14,17-eico + 0.0001 1-acylglycerol-3P-5,8,11-eico + 0.0001 1-acylglycerol-3P-5-tetrade + 0.0001 1-acylglycerol-3P-6,9,12,15,18,21-tetra + 0.0001 1-acylglycerol-3P-6,9,12,15,18-tetraco + 0.0025 1-acylglycerol-3P-6,9,12,15-octa + 0.0001 1-acylglycerol-3P-6,9-octa + 0.0018 1-acylglycerol-3P-7,10,13,16,19-docosa + 0.0032 1-acylglycerol-3P-7,10,13,16-docosa + 0.0229 1-acylglycerol-3P-7-hexade + 0.0001 1-acylglycerol-3P-7-octade + 0.0001 1-acylglycerol-3P-7-tetrade + 0.0001 1-acylglycerol-3P-8,11,14,17-eico + 0.0001 1-acylglycerol-3P-8,11-eico + 0.0001 1-acylglycerol-3P-9,12,15,18,21-tetra + 0.0001 1-acylglycerol-3P-9,12,15,18-tetraco + 0.0001 1-acylglycerol-3P-9-eicose + 0.0001 1-acylglycerol-3P-9-heptade + 0.0001 1-acylglycerol-3P-9-octade + 0.0001 1-acylglycerol-3P-9-tetrade + 0.0521 1-acylglycerol-3P-arach + 0.0217 1-acylglycerol-3P-cis-vac + 0.0023 1-acylglycerol-3P-dihomo-gamma + 0.0001 1-acylglycerol-3P-docosa + 0.0001 1-acylglycerol-3P-eico + 0.003 1-acylglycerol-3P-gamma-lin + 0.0001 1-acylglycerol-3P-heneico + 0.0001 1-acylglycerol-3P-heptade + 0.0001 1-acylglycerol-3P-hexacosa + 0.0001 1-acylglycerol-3P-hexecose + 0.0001 1-acylglycerol-3P-laur + 0.281 1-acylglycerol-3P-lin + 0.0119 1-acylglycerol-3P-linolen + 0.0024 1-acylglycerol-3P-myrist + 0.0001 1-acylglycerol-3P-nanode + 0.4226 1-acylglycerol-3P-ol + 0.12 1-acylglycerol-3P-palm + 0.0001 1-acylglycerol-3P-palmn + 0.0001 1-acylglycerol-3P-pentade + 0.0384 1-acylglycerol-3P-stea + 0.0001 1-acylglycerol-3P-tetraco + 0.0001 1-acylglycerol-3P-trico + 0.0001 1-acylglycerol-3P-tridec → 1-acylglycerol-3P-bile-PC pool in the cytosol. HMR_0561, no gene assigned.
- LDL remnant → 25 2-lysolecithin pool + apoB100 + 110 CDP-diacylglycerol-LD-PI pool + 425 PC-LD pool + 30 PE-LD pool + 160 SM pool in the lysosome. HMR_5238, no gene assigned.
- chylomicron remnant [lysosome] → 2-lysolecithin pool [lysosome] + apoB48 [lysosome] + apoE [lysosome] + 2 cholesterol [lysosome] + 3 cholesterol-ester pool [lysosome] + PC-LD pool [lysosome] + PE-LD pool [lysosome] + PI pool [lysosome] + PS-LD pool [lysosome] + SM pool [cytosol] + 90 TAG-LD pool [lysosome]. HMR_5247, no gene assigned.
- 0.19 1,2-diacylglycerol-LD-TAG pool + 0.0014 1-acyl-PE pool + 0.0024 1-radyl-2-acyl-sn-glycero-3-phosphocholine + 0.0006 2-lysolecithin pool + 0.005 cholesterol + 0.34 cholesterol-ester pool + 0.005 fatty acid-LD-TG1 pool + 0.0008 O-1-alk-1-enyl-2-acyl-sn-glycero-3-phosphoethanolamine + 0.0092 PC-LD pool + 0.0034 PE-LD pool + 0.0016 PI pool + 0.0002 PS-LD pool + 0.0004 SM pool + 0.44 TAG-LD pool → lipid droplet in the cytosol. HMR_0031, encoded by PLIN3 or PLIN2 or BSCL2 or FITM2.
- lipid droplet → pmet_HMR_0032 in the cytosol. (arm), encoded by PRKACA or PRKACB or PPP1CA or PPP1CC or PPP1CB.
- 0.00050186 prot_P17612 [extracellular] + pmet_HMR_0032 [cytosol] → 0.19 1,2-diacylglycerol-LD-TAG pool [cytosol] + 0.0014 1-acyl-PE pool [cytosol] + 0.0024 1-radyl-2-acyl-sn-glycero-3-phosphocholine [cytosol] + 0.0006 2-lysolecithin pool [cytosol] + 0.005 cholesterol [cytosol] + 0.34 cholesterol-ester pool [cytosol] + 0.005 fatty acid-LD-TG1 pool [cytosol] + 0.0008 O-1-alk-1-enyl-2-acyl-sn-glycero-3-phosphoethanolamine [cytosol] + 0.0092 PC-LD pool [cytosol] + 0.0034 PE-LD pool [cytosol] + 0.0016 PI pool [cytosol] + 0.0002 PS-LD pool [cytosol] + 0.0004 SM pool [cytosol] + 0.44 TAG-LD pool [cytosol]. (No1), encoded by PRKACA.
- 0.00050186 prot_P22694 [extracellular] + pmet_HMR_0032 [cytosol] → 0.19 1,2-diacylglycerol-LD-TAG pool [cytosol] + 0.0014 1-acyl-PE pool [cytosol] + 0.0024 1-radyl-2-acyl-sn-glycero-3-phosphocholine [cytosol] + 0.0006 2-lysolecithin pool [cytosol] + 0.005 cholesterol [cytosol] + 0.34 cholesterol-ester pool [cytosol] + 0.005 fatty acid-LD-TG1 pool [cytosol] + 0.0008 O-1-alk-1-enyl-2-acyl-sn-glycero-3-phosphoethanolamine [cytosol] + 0.0092 PC-LD pool [cytosol] + 0.0034 PE-LD pool [cytosol] + 0.0016 PI pool [cytosol] + 0.0002 PS-LD pool [cytosol] + 0.0004 SM pool [cytosol] + 0.44 TAG-LD pool [cytosol]. (No2), encoded by PRKACB.
- 1.634e-06 prot_P62136 [extracellular] + pmet_HMR_0032 [cytosol] → 0.19 1,2-diacylglycerol-LD-TAG pool [cytosol] + 0.0014 1-acyl-PE pool [cytosol] + 0.0024 1-radyl-2-acyl-sn-glycero-3-phosphocholine [cytosol] + 0.0006 2-lysolecithin pool [cytosol] + 0.005 cholesterol [cytosol] + 0.34 cholesterol-ester pool [cytosol] + 0.005 fatty acid-LD-TG1 pool [cytosol] + 0.0008 O-1-alk-1-enyl-2-acyl-sn-glycero-3-phosphoethanolamine [cytosol] + 0.0092 PC-LD pool [cytosol] + 0.0034 PE-LD pool [cytosol] + 0.0016 PI pool [cytosol] + 0.0002 PS-LD pool [cytosol] + 0.0004 SM pool [cytosol] + 0.44 TAG-LD pool [cytosol]. (No3), encoded by PPP1CA.
- 1.634e-06 prot_P36873 [extracellular] + pmet_HMR_0032 [cytosol] → 0.19 1,2-diacylglycerol-LD-TAG pool [cytosol] + 0.0014 1-acyl-PE pool [cytosol] + 0.0024 1-radyl-2-acyl-sn-glycero-3-phosphocholine [cytosol] + 0.0006 2-lysolecithin pool [cytosol] + 0.005 cholesterol [cytosol] + 0.34 cholesterol-ester pool [cytosol] + 0.005 fatty acid-LD-TG1 pool [cytosol] + 0.0008 O-1-alk-1-enyl-2-acyl-sn-glycero-3-phosphoethanolamine [cytosol] + 0.0092 PC-LD pool [cytosol] + 0.0034 PE-LD pool [cytosol] + 0.0016 PI pool [cytosol] + 0.0002 PS-LD pool [cytosol] + 0.0004 SM pool [cytosol] + 0.44 TAG-LD pool [cytosol]. (No4), encoded by PPP1CC.
- 1.634e-06 prot_P62140 [extracellular] + pmet_HMR_0032 [cytosol] → 0.19 1,2-diacylglycerol-LD-TAG pool [cytosol] + 0.0014 1-acyl-PE pool [cytosol] + 0.0024 1-radyl-2-acyl-sn-glycero-3-phosphocholine [cytosol] + 0.0006 2-lysolecithin pool [cytosol] + 0.005 cholesterol [cytosol] + 0.34 cholesterol-ester pool [cytosol] + 0.005 fatty acid-LD-TG1 pool [cytosol] + 0.0008 O-1-alk-1-enyl-2-acyl-sn-glycero-3-phosphoethanolamine [cytosol] + 0.0092 PC-LD pool [cytosol] + 0.0034 PE-LD pool [cytosol] + 0.0016 PI pool [cytosol] + 0.0002 PS-LD pool [cytosol] + 0.0004 SM pool [cytosol] + 0.44 TAG-LD pool [cytosol]. (No5), encoded by PPP1CB.
- 0.0778 alanine + 0.0531 arginine + 0.0373 asparagine + 0.0547 aspartate + 0.014 cysteine + 0.0778 glutamate + 0.0442 glutamine + 0.0697 glycine + 0.0205 histidine + 0.0502 isoleucine + 0.095 leucine + 0.0716 lysine + 0.023 methionine + 0.0363 phenylalanine + 0.0499 proline + 0.0679 serine + 0.0526 threonine + 0.0096 tryptophan + 0.0274 tyrosine + 0.0674 valine → protein pool in the cytosol. HMR_10016, no gene assigned.
- 0.41 choline + CTP + 0.38 ethanolamine + 0.1 inositol + 0.11 serine + phosphatidate → CMP + PPi + phosphatidyl pool in the cytosol. HMR_10018, no gene assigned.
- 0.004256 (S)-dihydroorotate + 0.001372 2,3-bisphospho-D-glycerate + 0.002171 3-phospho-D-glycerate + 0.002548 3-phosphoserine + 0.000168 acetyl-CoA + 0.003295 ADP + 0.004615 AKG + 0.040409 alanine + 0.000243 AMP + 0.001476 arginine + 0.001245 asparagine + 0.086401 aspartate + 0.027057 ATP + 0.003381 citrate + 0.023369 CoA + 0.005194 CTP + 0.000486 cysteine + 0.000214 dCMP + 0.009415 DHAP + 0.008772 fructose-1,6-bisphosphate + 0.000562 fructose-6-phosphate + 0.002808 fumarate + 0.000816 GAP + 0.000174 GDP + 0.003908 glucose-6-phosphate + 0.36912 glutamate + 0.099753 glutamine + 0.021499 glycine + 0.000104 GMP + 0.017868 GSH + 0.000104 GSSG + 0.00392 GTP + 0.002374 histidine + 0.000185 isocitrate + 0.010185 isoleucine + 0.010185 leucine + 0.00293 lysine + 0.008043 malate + 0.0037 methionine + 0.002907 NAD+ + 0.000434 NADH + 0.000162 NADP+ + 0.000376 NADPH + 0.004864 phenylalanine + 0.010237 phenylpyruvate + 0.007133 proline + 0.034017 pyruvate + 0.000162 ribose-5-phosphate + 0.028134 serine + 0.038748 threonine + 0.001042 tryptophan + 0.005431 tyrosine + 0.00077 UDP + 0.00883 UDP-glucose + 0.000567 UDP-glucuronate + 0.051926 UDP-N-acetylglucosamine + 0.010208 UTP + 0.008761 valine → metabolite pool in the cytosol. HMR_10020, no gene assigned.
- 0.0005 1-acylglycerol-3P-10,13,16,19-doco + 0.0005 1-acylglycerol-3P-10,13,16-docosa + 0.0005 1-acylglycerol-3P-10-heptade + 0.0005 1-acylglycerol-3P-11,14,17-eico + 0.0005 1-acylglycerol-3P-11,14-eicosa + 0.0005 1-acylglycerol-3P-11-docose + 0.0005 1-acylglycerol-3P-11-eico + 0.0005 1-acylglycerol-3P-12,15,18,21-tetra + 0.0005 1-acylglycerol-3P-13,16,19-doco + 0.0005 1-acylglycerol-3P-13,16-docosa + 0.0005 1-acylglycerol-3P-13-docose + 0.0005 1-acylglycerol-3P-13-eicose + 0.0005 1-acylglycerol-3P-13-octade + 0.0005 1-acylglycerol-3P-15-tetra + 0.0252 1-acylglycerol-3P-4,7,10,13,16,19-doco + 0.0039 1-acylglycerol-3P-4,7,10,13,16-docosa + 0.0109 1-acylglycerol-3P-5,8,11,14,17-eico + 0.0005 1-acylglycerol-3P-5,8,11-eico + 0.0005 1-acylglycerol-3P-5-tetrade + 0.0005 1-acylglycerol-3P-6,9,12,15,18,21-tetra + 0.0005 1-acylglycerol-3P-6,9,12,15,18-tetraco + 0.0026 1-acylglycerol-3P-6,9,12,15-octa + 0.0005 1-acylglycerol-3P-6,9-octa + 0.0056 1-acylglycerol-3P-7,10,13,16,19-docosa + 0.0011 1-acylglycerol-3P-7,10,13,16-docosa + 0.0105 1-acylglycerol-3P-7-hexade + 0.0005 1-acylglycerol-3P-7-octade + 0.0005 1-acylglycerol-3P-7-tetrade + 0.0178 1-acylglycerol-3P-8,11,14,17-eico + 0.0005 1-acylglycerol-3P-8,11-eico + 0.0005 1-acylglycerol-3P-9,12,15,18,21-tetra + 0.0005 1-acylglycerol-3P-9,12,15,18-tetraco + 0.0005 1-acylglycerol-3P-9-eicose + 0.0005 1-acylglycerol-3P-9-heptade + 0.0005 1-acylglycerol-3P-9-octade + 0.0005 1-acylglycerol-3P-9-tetrade + 0.0709 1-acylglycerol-3P-arach + 0.0271 1-acylglycerol-3P-cis-vac + 0.0228 1-acylglycerol-3P-dihomo-gamma + 0.0005 1-acylglycerol-3P-docosa + 0.0005 1-acylglycerol-3P-eico + 0.0036 1-acylglycerol-3P-gamma-lin + 0.0005 1-acylglycerol-3P-heneico + 0.0005 1-acylglycerol-3P-heptade + 0.0005 1-acylglycerol-3P-hexacosa + 0.0005 1-acylglycerol-3P-hexecose + 0.0005 1-acylglycerol-3P-laur + 0.2479 1-acylglycerol-3P-lin + 0.0047 1-acylglycerol-3P-linolen + 0.0054 1-acylglycerol-3P-myrist + 0.0005 1-acylglycerol-3P-nanode + 0.1143 1-acylglycerol-3P-ol + 0.2781 1-acylglycerol-3P-palm + 0.0005 1-acylglycerol-3P-palmn + 0.0005 1-acylglycerol-3P-pentade + 0.1271 1-acylglycerol-3P-stea + 0.0005 1-acylglycerol-3P-tetraco + 0.0005 1-acylglycerol-3P-trico + 0.0005 1-acylglycerol-3P-tridec → 1-acylglycerol-3P-LD-PC pool in the cytosol. HMR_0556, no gene assigned.
- fatty acid-LD-TG2 pool → 0.0001 (10Z)-heptadecenoic acid + 0.0001 (11Z,14Z)-eicosadienoic acid + 0.0001 (11Z,14Z,17Z)-eicosatrienoic acid + 0.0001 (13Z)-eicosenoic acid + 0.0001 (13Z)-octadecenoic acid + 0.0001 (13Z,16Z)-docosadienoic acid + 0.0016 (4Z,7Z,10Z,13Z,16Z)-DPA + 0.0001 (6Z,9Z)-octadecadienoic acid + 0.0001 (6Z,9Z,12Z,15Z,18Z)-TPA + 0.0001 (6Z,9Z,12Z,15Z,18Z,21Z)-THA + 0.0001 (7Z)-octadecenoic acid + 0.0001 (7Z)-tetradecenoic acid + 0.0001 (9E)-tetradecenoic acid + 0.0001 (9Z,12Z,15Z,18Z)-TTA + 0.0001 (9Z,12Z,15Z,18Z,21Z)-TPA + 0.0001 10,13,16,19-docosatetraenoic acid + 0.0001 10,13,16-docosatriynoic acid + 0.0001 12,15,18,21-tetracosatetraenoic acid + 0.0001 13,16,19-docosatrienoic acid + 0.0001 7-palmitoleic acid + 0.0001 8,11-eicosadienoic acid + 0.0001 9-eicosenoic acid + 0.0001 9-heptadecylenic acid + 0.0032 adrenic acid + 0.0521 arachidonate + 0.0001 behenic acid + 0.0001 cerotic acid + 0.0001 cis-cetoleic acid + 0.0001 cis-erucic acid + 0.0001 cis-gondoic acid + 0.0217 cis-vaccenic acid + 0.0081 DHA + 0.0023 dihomo-gamma-linolenate + 0.0018 DPA + 0.0001 eicosanoate + 0.0001 elaidate + 0.0003 EPA + 0.003 gamma-linolenate + 0.0001 henicosanoic acid + 0.0001 lauric acid + 0.0001 lignocerate + 0.281 linoleate + 0.0119 linolenate + 0.0001 margaric acid + 0.0001 mead acid + 0.0024 myristic acid + 0.0001 nervonic acid + 0.0001 nonadecylic acid + 0.4226 oleate + 0.0001 omega-3-arachidonic acid + 0.12 palmitate + 0.0229 palmitolate + 0.0001 pentadecylic acid + 0.0001 physeteric acid + 0.0384 stearate + 0.0025 stearidonic acid + 0.0001 tricosanoic acid + 0.0001 tridecylic acid + 0.0001 ximenic acid in the cytosol. HMR_0686, no gene assigned.
- H2O + 3 palmitate + sn-glycerol-3-phosphate + 0.27 stearate → Pi + fatty acid pool in the cytosol. HMR_10019, no gene assigned.
- 1-acylglycerol-VLDL pool + H2O → pmet_HMR_0010 in the cytosol. (arm), encoded by MGLL or ABHD12 or ABHD6.
- 0.00024582 prot_Q99685 [extracellular] + pmet_HMR_0010 [cytosol] → fatty acid-LD-TG1 pool [cytosol] + glycerol [cytosol]. (No1), encoded by MGLL.
- 0.00024582 prot_Q8N2K0 [extracellular] + pmet_HMR_0010 [cytosol] → fatty acid-LD-TG1 pool [cytosol] + glycerol [cytosol]. (No2), encoded by ABHD12.
- 0.00024582 prot_Q9BV23 [extracellular] + pmet_HMR_0010 [cytosol] → fatty acid-LD-TG1 pool [cytosol] + glycerol [cytosol]. (No3), encoded by ABHD6.

Subsystem: Pool reactions